# Cardiolipin Biosynthesis CL(18:0/18:0/22:5(4Z,7Z,10Z,13Z,16Z)/18:4(6Z,9Z,12Z,15Z)) (SMP0212457)

Organism: Homo sapiens
Category: Metabolite Pathway / Metabolic

## Description
Cardiolipin (CL) is an important component of the inner mitochondrial membrane where it constitutes about 20% of the total lipid composition. It is essential for the optimal function of numerous enzymes that are involved in mitochondrial energy metabolism (Wikipedia). Cardiolipin biosynthesis occurs mainly in the mitochondria, but there also exists an alternative synthesis route for CDP-diacylglycerol that takes place in the endoplasmic reticulum. This second route may supplement this pathway. All membrane-localized enzymes are coloured dark green in the image. First, dihydroxyacetone phosphate (or glycerone phosphate) from glycolysis is used by the cytosolic enzyme glycerol-3-phosphate dehydrogenase [NAD(+)] to synthesize sn-glycerol 3-phosphate. Second, the mitochondrial outer membrane enzyme glycerol-3-phosphate acyltransferase esterifies an acyl-group to the sn-1 position of sn-glycerol 3-phosphate to form 1-acyl-sn-glycerol 3-phosphate (lysophosphatidic acid or LPA). Third, the enzyme 1-acyl-sn-glycerol-3-phosphate acyltransferase converts LPA into phosphatidic acid (PA or 1,2-diacyl-sn-glycerol 3-phosphate) by esterifying an acyl-group to the sn-2 position of the glycerol backbone. PA is then transferred to the inner mitochondrial membrane to continue cardiolipin synthesis. Fourth, magnesium-dependent phosphatidate cytidylyltransferase catalyzes the conversion of PA into CDP-diacylglycerol. Fifth, CDP-diacylglycerol--glycerol-3-phosphate 3-phosphatidyltransferase synthesizes phosphatidylglycerophosphate (PGP). Sixth, phosphatidylglycerophosphatase and protein-tyrosine phosphatase dephosphorylates PGP to form phosphatidylglycerol (PG). Last, cardiolipin synthase catalyzes the synthesis of cardiolipin by transferring a phosphatidyl group from a second CDP-diacylglycerol to PG. It requires a divalent metal cation cofactor.

## Proteins
Glycerol-3-phosphate dehydrogenase [NAD(+)], cytoplasmic (GPD1, P21695); 1-Acyl-sn-glycerol-3-phosphate acyltransferase epsilon (AGPAT5, Q9NUQ2); Phosphatidate cytidylyltransferase 2 (CDS2, O95674); CDP-diacylglycerol--glycerol-3-phosphate 3-phosphatidyltransferase, mitochondrial (PGS1, Q32NB8); Phosphatidylglycerophosphatase and protein-tyrosine phosphatase 1 (PTPMT1, Q8WUK0); Cardiolipin synthase (CRLS1, Q9UJA2); Glycerol-3-phosphate acyltransferase

## Genes in the diagram
GPAM

## Metabolites
CDP-DG(18:0/18:0); Coenzyme A; Cytidine monophosphate; Cytidine triphosphate; Dihydroxyacetone phosphate; Glycerol 3-phosphate; Heptadecanoyl-CoA; Hydrogen Ion; LysoPA(18:0/0:0); NAD; NADH; PA(18:0/18:0); PG(16:0/16:0); PGP(18:0/18:0); Phosphate; Pyrophosphate; Stearoyl-CoA; Water

## Reactions among these elements
1. Dihydroxyacetone phosphate + NADH => Glycerol 3-phosphate + NAD; catalyst: Glycerol-3-phosphate dehydrogenase [NAD(+)], cytoplasmic (GPD1)
2. Stearoyl-CoA + Glycerol 3-phosphate => Coenzyme A + LysoPA(18:0/0:0); catalyst: Glycerol-3-phosphate acyltransferase (GPAM), glycerol-3-phosphate acyltransferase
3. LysoPA(18:0/0:0) + Stearoyl-CoA => PA(18:0/18:0) + Coenzyme A; catalyst: 1-Acyl-sn-glycerol-3-phosphate acyltransferase epsilon (AGPAT5)
4. Cytidine triphosphate + PA(18:0/18:0) => Pyrophosphate + CDP-DG(18:0/18:0); catalyst: Phosphatidate cytidylyltransferase 2 (CDS2)
5. CDP-DG(18:0/18:0) + Glycerol 3-phosphate => PGP(18:0/18:0) + Cytidine monophosphate; catalyst: CDP-diacylglycerol--glycerol-3-phosphate 3-phosphatidyltransferase, mitochondrial (PGS1)

## References
PMID 16678169, PMID 21173190, PMID 22409430, PMID 16460752, PMID 24549054, PMID 7772607, PMID 14702039, PMID 17974005